Nucleotide salvage pathway in Bifidobacterium boum DSM 20432
Subsystem of AGORA 1.03 Bifidobacterium boum DSM 20432, a genome-scale metabolic model of Bifidobacterium boum DSM 20432. It holds 4 reactions and 3 genes.

reaction | equation | compartment | EC | gene rule | PMID
ADPT: Adenine Phosphoribosyltransferase | Adenine + 5-Phospho-alpha-D-ribose 1-diphosphate → AMP + Diphosphate | cytosol | 2.4.2.7, 2.4.2.8 | g.239935.CDS.778 | -
GUAPRT: Guanine Phosphoribosyltransferase | Guanine + 5-Phospho-alpha-D-ribose 1-diphosphate → GMP + Diphosphate | cytosol | 2.4.2.22, 2.4.2.7, 2.4.2.8 | g.239935.CDS.1330 | -
HXPRT: Hypoxanthine Phosphoribosyltransferase (Hypoxanthine) | Hypoxanthine + 5-Phospho-alpha-D-ribose 1-diphosphate → IMP + Diphosphate | cytosol | 2.4.2.8 | g.239935.CDS.1330 | -
UPPRT: uracil phosphoribosyltransferase | 5-Phospho-alpha-D-ribose 1-diphosphate + uracil → Diphosphate + UMP | cytosol | 2.4.2.9 | g.239935.CDS.587 and unknown gene | -

Genes: g.239935.CDS.778, g.239935.CDS.1330, g.239935.CDS.587